bin13.mdl (vicru93/Community-scale-metabolic-modelling-in-AD): Glycerophospholipid metabolism
Organism: an organism or community that the file does not name
16 reactions and 18 genes.
The model file names no subsystems; reactions are grouped by the subsystem or pathway that their identifiers have in BiGG, VMH, KEGG or MetaCyc, so a group may be only a fragment of its pathway.

- 2 H+ + phosphatidylserine ditetradecanoyl => CO2 + phosphatidylethanolamine ditetradecanoyl in the cytosol. Phosphatidylserine decarboxylase (n-C14:0) (EC 4.1.1.65), encoded by bin13.fa_assembly.RAST.CDS.1615.
- 2 H+ + phosphatidylserine dioctadecanoyl => CO2 + phosphatidylethanolamine dioctadecanoyl in the cytosol. Phosphatidylserine decarboxylase (n-C18:0) (EC 4.1.1.65), encoded by bin13.fa_assembly.RAST.CDS.1615.
- 2 H+ + phosphatidylserine didodecanoyl => CO2 + phosphatidylethanolamine didodecanoyl in the cytosol. Phosphatidylserine decarboxylase (n-C12:0) (EC 4.1.1.65), encoded by bin13.fa_assembly.RAST.CDS.1615.
- 2 H+ + phosphatidylserine dihexadec-9-enoyl => CO2 + phosphatidylethanolamine dihexadec-9enoyl in the cytosol. Phosphatidylserine decarboxylase (n-C16:1) (EC 4.1.1.65), encoded by bin13.fa_assembly.RAST.CDS.1615.
- 2 H+ + phosphatidylserine dihexadecanoyl => CO2 + phosphatidylethanolamine dihexadecanoyl in the cytosol. Phosphatidylserine decarboxylase (n-C16:0) (EC 4.1.1.65), encoded by bin13.fa_assembly.RAST.CDS.1615.
- 2 H+ + phosphatidylserine ditetradec-7-enoyl => CO2 + phosphatidylethanolamine ditetradec-7-enoyl in the cytosol. Phosphatidylserine decarboxylase (n-C14:1) (EC 4.1.1.65), encoded by bin13.fa_assembly.RAST.CDS.1615.
- 2 H+ + phosphatidylserine dioctadec-11-enoyl => CO2 + phosphatidylethanolamine dioctadec-11-enoyl in the cytosol. Phosphatidylserine decarboxylase (n-C18:1) (EC 4.1.1.65), encoded by bin13.fa_assembly.RAST.CDS.1615.
- NADH + H+ + Acetol <=> NAD + (R)-1,2-Propanediol in the cytosol. aldose reductase (acetol), encoded by bin13.fa_assembly.RAST.CDS.1075 and bin13.fa_assembly.RAST.CDS.544_mRNA and bin13.fa_assembly.RAST.CDS.1075_mRNA and bin13.fa_assembly.RAST.CDS.544.
- NADP + DL-Glyceryl 1-phosphate <=> NADPH + H+ + Glycerone-phosphate in the cytosol. sn-Glycerol-1-phosphate:NADP 2-oxidoreductase (EC 1.1.1.261), encoded by bin13.fa_assembly.RAST.CDS.80_mRNA and bin13.fa_assembly.RAST.CDS.80.
- NADH + H+ + Glycerone-phosphate => NAD + Glycerol-3-phosphate in the cytosol. sn-Glycerol-3-phosphate:NAD+ 2-oxidoreductase (EC 1.1.1.8, 1.1.1.94), no gene assigned.
- Glycerol-3-phosphate + Geranylgeranyl diphosphate => sn-3-O-(Geranylgeranyl)glycerol 1-phosphate + PPi in the cytosol. Geranylgeranyl diphosphate:sn-glyceryl phosphate geranylgeranyltransferase (EC 2.5.1.41), no gene assigned.
- Geranylgeranyl diphosphate + sn-3-O-(Geranylgeranyl)glycerol 1-phosphate => PPi + H+ + 2,3-Bis-O-(geranylgeranyl)glycerol 1-phosphate in the cytosol. Geranylgeranyl diphosphate:sn-3-O-(geranylgeranyl)glycerol 1-phosphate geranylgeranyltransferase (EC 2.5.1.42), no gene assigned.
- CTP + 2,3-Bis-O-(geranylgeranyl)glycerol 1-phosphate <=> PPi + CDP-2,3-bis-O-(geranylgeranyl)-sn-glycerol in the cytosol. CTP:2,3-bis-O-(geranylgeranyl)-sn-glycerol-1-phosphatecytidylyltransferase (EC 2.7.7.67), encoded by bin13.fa_assembly.RAST.CDS.2525_mRNA and bin13.fa_assembly.RAST.CDS.2525.
- L-Serine + CDP-2,3-bis-O-(geranylgeranyl)-sn-glycerol => CMP + H+ + (2S,8S,12E,16E,20E)-2-azaniumyl-13,17,21,25-tetramethyl-5-oxido-8-{[(2E,6E,10E)-3,7,11,15-tetramethylhexadeca-2,6,10,14-tetraen-1-yl]oxy}-4,6,10-trioxa-5-phosphahexacosa-12,16,20,24-tetraen-1-oate 5-oxide in the cytosol. CDP-2,3-bis-O-(geranylgeranyl)-sn-glycerol:L-serine 2,3-bis-O-(geranylgeranyl)-sn-glycerol phosphotransferase (EC 2.7.8.38), encoded by bin13.fa_assembly.RAST.CDS.1616.
- 8 NADH + 8 H+ + 2,3-Bis-O-(geranylgeranyl)glycerol 1-phosphate => 8 NAD + (2S)-2,3-bis{[(3R,7R,11R)-3,7,11,15-tetramethylhexadecyl]oxy}propyl phosphate in the cytosol. 2,3-bis-(O-phytany)l-sn-glycerol 1-phosphate:NAD+ oxidoreductase (EC 1.3.1.101), encoded by bin13.fa_assembly.RAST.CDS.2219_mRNA and bin13.fa_assembly.RAST.CDS.435 and bin13.fa_assembly.RAST.CDS.2960 and bin13.fa_assembly.RAST.CDS.2220_mRNA and bin13.fa_assembly.RAST.CDS.435_mRNA and bin13.fa_assembly.RAST.CDS.2960_mRNA and bin13.fa_assembly.RAST.CDS.2220 and bin13.fa_assembly.RAST.CDS.2219.
- 8 NADPH + 8 H+ + 2,3-Bis-O-(geranylgeranyl)glycerol 1-phosphate => 8 NADP + (2S)-2,3-bis{[(3R,7R,11R)-3,7,11,15-tetramethylhexadecyl]oxy}propyl phosphate in the cytosol. 2,3-bis-(O-phytany)l-sn-glycerol 1-phosphate:NADP+ oxidoreductase, encoded by bin13.fa_assembly.RAST.CDS.2219_mRNA and bin13.fa_assembly.RAST.CDS.435 and bin13.fa_assembly.RAST.CDS.2960 and bin13.fa_assembly.RAST.CDS.2220_mRNA and bin13.fa_assembly.RAST.CDS.435_mRNA and bin13.fa_assembly.RAST.CDS.2960_mRNA and bin13.fa_assembly.RAST.CDS.2220 and bin13.fa_assembly.RAST.CDS.2219.